Reactions with no subsystem in Escherichia coli
Subsystem of Escherichia_coli_iCH360_wo_exchange (marco-corrao/metabolic_modelling), a genome-scale metabolic model of Escherichia coli. It holds 2 reactions and 4 genes.

1. Glutaredoxin reductase (GRXR), EC 1.8.4.2
   Glutaredoxin (oxidized) + 2 Reduced glutathione => Glutaredoxin (reduced) + Oxidized glutathione  (cytosol)
   Genes: grxB or grxC or grxD or grxA
   MetaNetX MNXR100431

2. Reduced Biomass from iML1515 (RBIO)
   0.027788 Meso-2,6-Diaminoheptanedioate [cytosol] + 0.077824 (R)-3-Hydroxytetradecanoyl-[acyl-carrier protein] [cytosol] + 0.000576 3-Methyl-2-oxobutanoate [cytosol] + 0.094488 Acetyl-CoA [cytosol] + 0.583159 L-Alanine [cytosol] + 0.295792 L-Arginine [cytosol] + 0.241055 L-Asparagine [cytosol] + 0.243909 L-Aspartate [cytosol] + 76.2341 ATP [cytosol] + 0.160525 CTP [cytosol] + 0.092156 L-Cysteine [cytosol] + 0.026166 DATP [cytosol] + 0.027017 DCTP [cytosol] + 0.027017 DGTP [cytosol] + 0.002278 Dihydroxyacetone phosphate [cytosol] + 0.026166 DTTP [cytosol] + 0.094488 D-Fructose 6-phosphate [cytosol] + 0.002278 Fumarate [cytosol] + 0.357648 L-Glutamine [cytosol] + 0.19646 L-Glutamate [cytosol] + 0.612638 Glycine [cytosol] + 0.139028 Glycerol 3-phosphate [cytosol] + 0.215319 GTP [cytosol] + 70.3747 H2O [cytosol] + 0.191737 H+ [periplasm] + 0.150428 Cis-hexadec-9-enoyl-[acyl-carrier protein] (n-C16:1) [cytosol] + 0.094738 L-Histidine [cytosol] + 0.290529 L-Isoleucine [cytosol] + 0.450531 L-Leucine [cytosol] + 0.343161 L-Lysine [cytosol] + 0.153686 L-Methionine [cytosol] + 0.000576 5,10-Methylenetetrahydrofolate [cytosol] + 0.028587 NADPH [cytosol] + 0.015068 Ammonium [cytosol] + 0.127628 Palmitoyl-ACP (n-C16:0ACP) [cytosol] + 0.0667 Phosphoenolpyruvate [cytosol] + 0.185265 L-Phenylalanine [cytosol] + 0.221055 L-Proline [cytosol] + 0.002278 5-Phospho-alpha-D-ribose 1-diphosphate [cytosol] + 0.039358 D-Ribulose 5-phosphate [cytosol] + 0.35482 L-Serine [cytosol] + 0.004338 Sulfate [cytosol] + 0.253687 L-Threonine [cytosol] + 0.056843 L-Tryptophan [cytosol] + 0.137896 L-Tyrosine [cytosol] + 0.238592 UTP [cytosol] + 0.423162 L-Valine [cytosol] => 0.35588 Acyl carrier protein [cytosol] + 0.038912 Acetate [cytosol] + 76.0532 ADP [cytosol] + 0.002854 AMP [cytosol] + 0.027017 CDP [cytosol] + 0.142458 CO2 [cytosol] + 0.094488 CoA [cytosol] + 0.000669 Formate [cytosol] + 75.9645 H+ [cytosol] + 0.028587 NADP+ [cytosol] + 75.8343 Phosphate [cytosol] + 1.05534 Diphosphate [cytosol] + 0.002278 Succinate [cytosol] + 0.000576 5,6,7,8-Tetrahydrofolate [cytosol] + 0.047244 UDP [cytosol] + 0.047244 UMP [cytosol]